One subsystem of Model Exported from COBRA Toolbox (emilpaulitz/PCM), a genome-scale metabolic model of an organism or community that the file does not name: 7 reactions and 5 genes.

reaction | equation | compartment | EC | gene rule | PMID
L-Valine:2-oxoglutarate aminotransferase | alpha-Ketoglutarate, 2-Oxoglutarate + L-Valine ⇌ Glutamate + 3-Methyl-2-oxobutanoate | chloroplast | 2.6.1.42 | Lj2g3v1983990.1 | -
2,3-Dihydroxy-3-methylbutanoate hydro-lyase | (R)-2,3-dihydroxy-3-methylbutanoate ⇌ H2O, water + 3-Methyl-2-oxobutanoate | chloroplast | 4.2.1.9 | Lj6g3v1880240.1 | -
(R)-2,3-Dihydroxy-3-methylbutanoate hydro-lyase | (R)-2,3-dihydroxy-3-methylbutanoate ⇌ H2O, water + 3-Methyl-2-oxobutanoate | chloroplast | 4.2.1.9 | Lj6g3v1880240.1 | -
pyruvate:pyruvate acetaldehydetransferase (decarboxylating); | 2 Pyruvate + H+, proton → CO2, carbon dioxide + 2-Acetolactate | chloroplast | 2.2.1.6 | Lj1g3v1513620.1 or Lj6g3v2043240.1 | -
2,3-Dihydroxy-3-methylbutanoate:NADP+ oxidoreductase (isomerizing) | NADPH + H+, proton + 2-Acetolactate ⇌ NADP+ + (R)-2,3-dihydroxy-3-methylbutanoate | chloroplast | 1.1.1.86 | Lj0g3v0306839.1 | -
(R)-2,3-dihydroxy-3-methylbutanoate:NADP+ oxidoreductase (isomerizing) | NADP+ + (R)-2,3-dihydroxy-3-methylbutanoate ⇌ NADPH + H+, proton + 2-Acetolactate | chloroplast | 1.1.1.86 | Lj0g3v0306839.1 | -
pyruvate:pyruvate acetaldehydetransferase (decarboxylating); | 2 Pyruvate + H+, proton → CO2, carbon dioxide + 2-Acetolactate | chloroplast | 2.2.1.6 | Lj1g3v1513620.1 or Lj6g3v2043240.1 | -

Subsystem: MetaCyc:L-valine biosynthesis